One subsystem of KBase model GCF_000017265.1, a genome-scale metabolic model of Phenylobacterium zucineum HLK1: 5 reactions and 6 genes.
The model file names no subsystems; reactions are grouped by the subsystem or pathway that their identifiers have in BiGG, VMH, KEGG or MetaCyc, so a group may be only a fragment of its pathway.

- S-Adenosyl-L-methionine + S + Dethiobiotin -> L-Methionine + H+ + BIOT + 5'-Deoxyadenosine in the cytosol. Biotin synthase (EC 2.8.1.6), encoded by PHZ_RS00495.
- NADH + H+ + 2-C-methyl-D-erythritol2-4-cyclodiphosphate -> H2O + NAD + 1-Hydroxy-2-methyl-2-butenyl 4-diphosphate in the cytosol. 2C-methyl-D-erythritol 2,4 cyclodiphosphate dehydratase, encoded by PHZ_RS04555.
- 3 Fumarate + ProtoporphyrinogenIX <-> 3 Succinate + Protoporphyrin in the cytosol. protoporphyrinogen oxidase (anaerobic) (EC 1.3.3.4), encoded by PHZ_RS12710.
- ATP + L-Tyrosine + L-Cysteine + 1-deoxy-D-xylulose5-phosphate -> H2O + CO2 + PPi + AMP + L-Alanine + 2 H+ + 4-Methyl-5--2-phosphoethyl-thiazole + 4-Hydroxy-benzylalcohol in the cytosol. thiazole phosphate synthesis, encoded by PHZ_RS10180 and PHZ_RS09490 and PHZ_RS10175.
- S-Adenosyl-L-methionine + 2-Demethylmenaquinone 8 -> S-Adenosyl-homocysteine + H+ + Menaquinone 8 in the cytosol. S-adenosylmethione:2-demethylmenaquinone methyltransferase, no gene assigned.

Subsystem: Cofactor and Prosthetic Group Biosynthesis